# Galactose metabolism - Klebsiella michiganensis HKOPL1
KEGG pathway koy00052
Organism: Klebsiella michiganensis HKOPL1 (Prokaryotes > Bacteria > Enterobacteria > Klebsiella)
The steps and any description are KEGG's general ones. This genome's genes are matched to them by orthology.
Class: Metabolism > Carbohydrate metabolism

## Galactose degradation, Leloir pathway, galactose => alpha-D-glucose-1P (module M00632, complete in this genome)
1. D-Galactose <=> alpha-D-Galactose (R10619, EC 5.1.3.3). Catalysed by aldose 1-epimerase: galM (J415_22760).
2. alpha-D-Galactose => alpha-D-Galactose 1-phosphate. ATP + alpha-D-Galactose <=> ADP + alpha-D-Galactose 1-phosphate (R01092, EC 2.7.1.6). Catalysed by galactokinase: J415_22755.
3. alpha-D-Galactose 1-phosphate + UDP-glucose <=> UDP-alpha-D-galactose + D-Glucose 1-phosphate. UDP-glucose + alpha-D-Galactose 1-phosphate <=> D-Glucose 1-phosphate + UDP-alpha-D-galactose (R00955, EC 2.7.7.12). Catalysed by UDPglucose--hexose-1-phosphate uridylyltransferase: J415_22750.
4. UDP-alpha-D-galactose <=> UDP-glucose. UDP-glucose <=> UDP-alpha-D-galactose (R00291, EC 5.1.3.2). Catalysed by UDP-glucose 4-epimerase: J415_22745.

## Galactonate degradation, De Ley-Doudoroff pathway, galactonate => glycerate-3P (module M00552, complete in this genome)
1. D-Galactonate => 2-Dehydro-3-deoxy-D-galactonate. D-Galactonate <=> 2-Dehydro-3-deoxy-D-galactonate + H2O (R03033, EC 4.2.1.6). Catalysed by galactonate dehydratase: J415_03215.
2. 2-Dehydro-3-deoxy-D-galactonate => 2-Dehydro-3-deoxy-6-phospho-D-galactonate. ATP + 2-Dehydro-3-deoxy-D-galactonate <=> ADP + 2-Dehydro-3-deoxy-6-phospho-D-galactonate (R03387, EC 2.7.1.58). Catalysed by 2-dehydro-3-deoxygalactonokinase: J415_03205, J415_27645.
3. 2-Dehydro-3-deoxy-6-phospho-D-galactonate => D-Glyceraldehyde 3-phosphate. 2-Dehydro-3-deoxy-6-phospho-D-galactonate <=> Pyruvate + D-Glyceraldehyde 3-phosphate (R01064, EC 4.1.2.21). Catalysed by 2-dehydro-3-deoxyphosphogalactonate aldolase: J415_03210, J415_27640.
4. D-Glyceraldehyde 3-phosphate => 3-Phospho-D-glyceroyl phosphate. D-Glyceraldehyde 3-phosphate + Orthophosphate + NAD+ <=> 3-Phospho-D-glyceroyl phosphate + NADH + H+ (R01061, EC 1.2.1.12). Catalysed by glyceraldehyde 3-phosphate dehydrogenase (phosphorylating): J415_18085, J415_18265, gapA (J415_19650).
5. 3-Phospho-D-glyceroyl phosphate => 3-Phospho-D-glycerate. ATP + 3-Phospho-D-glycerate <=> ADP + 3-Phospho-D-glyceroyl phosphate (R01512, EC 2.7.2.3). Catalysed by phosphoglycerate kinase: pgk (J415_07195).

## Further reactions
  UDP-alpha-D-galactose <=> UDP-alpha-D-galactofuranose (R00505, EC 5.4.99.9). Catalysed by UDP-galactopyranose mutase: J415_12510.
  D-Tagatose <=> D-Tagatose 6-phosphate. ATP + D-Tagatose <=> ADP + D-Tagatose 6-phosphate (R02927, EC 2.7.1.101). Catalysed by tagatose kinase: J415_06280.
  D-Tagatose 6-phosphate <=> D-Tagatose 1,6-bisphosphate. D-Tagatose 6-phosphate + ATP <=> D-Tagatose 1,6-bisphosphate + ADP (R03236, EC 2.7.1.11). Catalysed by 6-phosphofructokinase 1: J415_02485, J415_02775; 6-phosphofructokinase 2: J415_14700.
  D-Tagatose 1,6-bisphosphate <=> Glycerone phosphate + D-Glyceraldehyde 3-phosphate (R01069, EC 4.1.2.40). Catalysed by tagatose 1,6-diphosphate aldolase GatY/KbaY: gatY (J415_06270); D-tagatose-1,6-bisphosphate aldolase subunit GatZ/KbaZ: J415_06250.
  D-Tagatose 6-phosphate <=> D-Tagatose 1,6-bisphosphate. CTP + D-Tagatose 6-phosphate <=> CDP + D-Tagatose 1,6-bisphosphate (R03237, EC 2.7.1.11). Catalysed by 6-phosphofructokinase 1: J415_02485, J415_02775; 6-phosphofructokinase 2: J415_14700.
  D-Tagatose 6-phosphate <=> D-Tagatose 1,6-bisphosphate. UTP + D-Tagatose 6-phosphate <=> UDP + D-Tagatose 1,6-bisphosphate (R03238, EC 2.7.1.11). Catalysed by 6-phosphofructokinase 1: J415_02485, J415_02775; 6-phosphofructokinase 2: J415_14700.
  D-Tagatose 6-phosphate <=> D-Tagatose 1,6-bisphosphate. ITP + D-Tagatose 6-phosphate <=> IDP + D-Tagatose 1,6-bisphosphate (R03239, EC 2.7.1.11). Catalysed by 6-phosphofructokinase 1: J415_02485, J415_02775; 6-phosphofructokinase 2: J415_14700.
  Galactitol => Galactitol 1-phosphate. Galactitol + Protein N(pi)-phospho-L-histidine <=> Galactitol 1-phosphate + Protein histidine (R05570, EC 2.7.1.200). Catalysed by galactitol PTS system EIIA component: J415_06245, J415_13205; galactitol PTS system EIIB component: J415_06240, J415_13210; galactitol PTS system EIIC component: gatC (J415_06235), J415_13215, J415_16605.
  Galactitol 1-phosphate => D-Tagatose 6-phosphate. Galactitol 1-phosphate + NAD+ <=> D-Tagatose 6-phosphate + NADH + H+ (R05571, EC 1.1.1.251). Catalysed by galactitol-1-phosphate 5-dehydrogenase: J415_06230.
  D-Galactose <=> D-Tagatose (R13545, EC 5.3.1.4). Catalysed by L-arabinose isomerase: J415_26960.
  Lactose => alpha-D-Glucose + D-Galactose. Lactose + H2O <=> alpha-D-Glucose + D-Galactose (R01678, EC 3.2.1.23). Catalysed by beta-galactosidase: lacZ (J415_16175); evolved beta-galactosidase subunit alpha: ebgA (J415_06530); evolved beta-galactosidase subunit beta: J415_06525.
  alpha-D-Glucose <=> alpha-D-Glucose 6-phosphate. ATP + alpha-D-Glucose <=> ADP + alpha-D-Glucose 6-phosphate (R01786, EC 2.7.1.2). Catalysed by glucokinase: glk (J415_10895).
  Galactan => D-Galactose. Galactan + H2O <=> D-Galactose + Galactan (R01105, EC 3.2.1.23). Catalysed by beta-galactosidase: lacZ; beta-galactosidase: J415_00695, J415_24665.
  alpha-D-Galactosyl-(1->3)-1D-myo-inositol <=> D-Galactose + myo-Inositol. alpha-D-Galactosyl-(1->3)-1D-myo-inositol + H2O <=> myo-Inositol + D-Galactose (R01194, EC 3.2.1.22). Catalysed by alpha-galactosidase: J415_21125; alpha-galactosidase: J415_02695.
  Raffinose => Sucrose. Raffinose + H2O <=> D-Galactose + Sucrose (R01103, EC 3.2.1.22). Catalysed by alpha-galactosidase: J415_21125; alpha-galactosidase: J415_02695.
  Sucrose => D-Glucose + D-Fructose. Sucrose + H2O <=> D-Fructose + D-Glucose (R00801, EC 3.2.1.20, 3.2.1.26). Catalysed by alpha-glucosidase: J415_22330, J415_25110; beta-fructofuranosidase: J415_02595, J415_07935, J415_24190.
  Raffinose => Melibiose. Raffinose + H2O <=> Melibiose + D-Fructose (R02410, EC 3.2.1.26). Catalysed by beta-fructofuranosidase: J415_02595, J415_07935, J415_24190.
  Melibiose => D-Galactose + D-Glucose. Melibiose + H2O <=> D-Galactose + D-Glucose (R01101, EC 3.2.1.22). Catalysed by alpha-galactosidase: J415_21125; alpha-galactosidase: J415_02695.
  Stachyose => D-Galactose + Raffinose. Stachyose + H2O <=> Raffinose + D-Galactose (R03634, EC 3.2.1.22). Catalysed by alpha-galactosidase: J415_21125; alpha-galactosidase: J415_02695.
  Stachyose => D-Gal alpha 1->6D-Gal alpha 1->6D-Glucose. Stachyose + H2O <=> D-Gal alpha 1->6D-Gal alpha 1->6D-Glucose + D-Fructose (R03635, EC 3.2.1.26). Catalysed by beta-fructofuranosidase: J415_02595, J415_07935, J415_24190.
  D-Gal alpha 1->6D-Gal alpha 1->6D-Glucose => Melibiose + D-Galactose. D-Gal alpha 1->6D-Gal alpha 1->6D-Glucose + H2O <=> D-Galactose + Melibiose (R05549, EC 3.2.1.22). Catalysed by alpha-galactosidase: J415_21125; alpha-galactosidase: J415_02695.
  D-Glucose 1-phosphate <=> UDP-glucose. UTP + D-Glucose 1-phosphate <=> Diphosphate + UDP-glucose (R00289, EC 2.7.7.9). Catalysed by UTP--glucose-1-phosphate uridylyltransferase: J415_12360, J415_14605.
  D-Glucose 1-phosphate <=> alpha-D-Glucose 6-phosphate (R00959, EC 5.4.2.2). Catalysed by phosphoglucomutase: J415_23105.
  3-beta-D-Galactosyl-sn-glycerol <=> Glycerol + D-Galactose. 3-beta-D-Galactosyl-sn-glycerol + H2O <=> D-Galactose + Glycerol (R01104, EC 3.2.1.22). Catalysed by alpha-galactosidase: J415_21125; alpha-galactosidase: J415_02695.
  Epimelibiose <=> D-Mannose + D-Galactose. Epimelibiose + H2O <=> D-Mannose + D-Galactose (R01329, EC 3.2.1.22). Catalysed by alpha-galactosidase: J415_21125; alpha-galactosidase: J415_02695.
  Melibiitol <=> D-Sorbitol + D-Galactose. Melibiitol + H2O <=> D-Sorbitol + D-Galactose (R02926, EC 3.2.1.22). Catalysed by alpha-galactosidase: J415_21125; alpha-galactosidase: J415_02695.

## Modules complete in this genome
  Galactonate degradation, De Ley-Doudoroff pathway, galactonate => glycerate-3P (M00552)
  Galactose degradation, Leloir pathway, galactose => alpha-D-glucose-1P (M00632)
  UDP-Gal biosynthesis, Gal => UDP-Gal (M00554)
  UDP-Galf biosynthesis, UDP-Glc => UDP-Galf (M01004)
